Pathway: Pentose phosphate pathway - Enterobacter sp. DSM 30060
KEGG pathway ens00030
Organism: Enterobacter sp. DSM 30060 (Prokaryotes > Bacteria > Enterobacteria > Enterobacter)
Genes are placed on KEGG's reference pathway by orthology. The organism may not use every step.
Class: Metabolism > Carbohydrate metabolism

Pentose phosphate pathway (Pentose phosphate cycle) (module M00004, complete in this genome):
1. beta-D-Glucose 6-phosphate => D-Glucono-1,5-lactone 6-phosphate. beta-D-Glucose 6-phosphate + NADP+ <=> D-Glucono-1,5-lactone 6-phosphate + NADPH + H+ (R02736, EC 1.1.1.363, 1.1.1.49). Catalysed by glucose-6-phosphate 1-dehydrogenase: zwf (HWQ15_21810). Alternatively: beta-D-Glucose 6-phosphate + NAD+ <=> D-Glucono-1,5-lactone 6-phosphate + NADH + H+ (R10907, EC 1.1.1.363). Catalysed by glucose-6-phosphate 1-dehydrogenase: zwf.
2. D-Glucono-1,5-lactone 6-phosphate => 6-Phospho-D-gluconate. D-Glucono-1,5-lactone 6-phosphate + H2O <=> 6-Phospho-D-gluconate (R02035, EC 3.1.1.31). Catalysed by 6-phosphogluconolactonase: HWQ15_10925, pgl (HWQ15_15070).
3. 6-Phospho-D-gluconate => D-Ribulose 5-phosphate. 6-Phospho-D-gluconate + NADP+ <=> D-Ribulose 5-phosphate + CO2 + NADPH + H+ (R01528, EC 1.1.1.44). Catalysed by 6-phosphogluconate dehydrogenase: gndA (HWQ15_23070). Alternatively: 6-Phospho-D-gluconate + NAD+ <=> D-Ribulose 5-phosphate + CO2 + NADH + H+ (R10221, EC 1.1.1.343). Catalysed by 6-phosphogluconate dehydrogenase: gndA.
4. D-Ribulose 5-phosphate <=> D-Xylulose 5-phosphate (R01529, EC 5.1.3.1). Catalysed by ribulose-phosphate 3-epimerase: rpe (HWQ15_06215).
5. From the product of step 3: D-Ribulose 5-phosphate <=> D-Ribose 5-phosphate. D-Ribose 5-phosphate <=> D-Ribulose 5-phosphate (R01056, EC 5.3.1.6). Catalysed by ribose 5-phosphate isomerase A: rpiA (HWQ15_03965).
6. D-Ribose 5-phosphate + D-Xylulose 5-phosphate <=> Sedoheptulose 7-phosphate + D-Glyceraldehyde 3-phosphate. Sedoheptulose 7-phosphate + D-Glyceraldehyde 3-phosphate <=> D-Ribose 5-phosphate + D-Xylulose 5-phosphate (R01641, EC 2.2.1.1). Catalysed by transketolase: HWQ15_00915, HWQ15_00920, tkt (HWQ15_01460), HWQ15_02740, HWQ15_02745, tkt (HWQ15_04005).
7. Sedoheptulose 7-phosphate + D-Glyceraldehyde 3-phosphate <=> D-Erythrose 4-phosphate + D-Fructose 6-phosphate (R08575, EC 2.2.1.2). Catalysed by transaldolase: tal (HWQ15_01455), tal (HWQ15_11775).
8. D-Erythrose 4-phosphate + D-Xylulose 5-phosphate <=> D-Fructose 6-phosphate + D-Glyceraldehyde 3-phosphate. D-Fructose 6-phosphate + D-Glyceraldehyde 3-phosphate <=> D-Erythrose 4-phosphate + D-Xylulose 5-phosphate (R01067, EC 2.2.1.1). Catalysed by transketolase: HWQ15_00915, HWQ15_00920, tkt, HWQ15_02740, HWQ15_02745.
9. D-Fructose 6-phosphate <=> alpha-D-Glucose 6-phosphate. alpha-D-Glucose 6-phosphate <=> D-Fructose 6-phosphate (R13199, EC 5.3.1.9). Catalysed by glucose-6-phosphate isomerase: pgi (HWQ15_09760).
10. alpha-D-Glucose 6-phosphate <=> beta-D-Glucose 6-phosphate (R02739, EC 5.3.1.9). Catalysed by glucose-6-phosphate isomerase: pgi.

Entner-Doudoroff pathway, glucose-6P => glyceraldehyde-3P + pyruvate (module M00008, complete in this genome):
1. beta-D-Glucose 6-phosphate => D-Glucono-1,5-lactone 6-phosphate. Reaction R02736 (zwf), as in step 1 of module M00004.
2. D-Glucono-1,5-lactone 6-phosphate => 6-Phospho-D-gluconate. Reaction R02035 (HWQ15_10925, pgl), as in step 2 of module M00004.
3. 6-Phospho-D-gluconate => 2-Dehydro-3-deoxy-6-phospho-D-gluconate. 6-Phospho-D-gluconate <=> 2-Dehydro-3-deoxy-6-phospho-D-gluconate + H2O (R02036, EC 4.2.1.12). Catalysed by phosphogluconate dehydratase: edd (HWQ15_21805).
4. 2-Dehydro-3-deoxy-6-phospho-D-gluconate <=> D-Glyceraldehyde 3-phosphate + Pyruvate (R05605, EC 4.1.2.14). Catalysed by 2-dehydro-3-deoxyphosphogluconate aldolase / (4S)-4-hydroxy-2-oxoglutarate aldolase: kdgA (HWQ15_21800).

Formaldehyde assimilation, ribulose monophosphate pathway (module M00345, partly present):
1. D-Ribulose 5-phosphate + Formaldehyde <=> D-arabino-Hex-3-ulose 6-phosphate. Reaction R05338. No gene is listed for this step.
2. D-arabino-Hex-3-ulose 6-phosphate <=> D-Fructose 6-phosphate. Reaction R05339. No gene is listed for this step.
3. D-Fructose 6-phosphate => D-Fructose 1,6-bisphosphate. ATP + D-Fructose 6-phosphate <=> ADP + D-Fructose 1,6-bisphosphate (R00756, EC 2.7.1.11). Catalysed by 6-phosphofructokinase 1: pfkA (HWQ15_07635); 6-phosphofructokinase 2: pfkB (HWQ15_17275).
4. D-Fructose 1,6-bisphosphate <=> D-Glyceraldehyde 3-phosphate. D-Fructose 1,6-bisphosphate <=> Glycerone phosphate + D-Glyceraldehyde 3-phosphate (R01068, EC 4.1.2.13). Catalysed by fructose-bisphosphate aldolase, class II: fbaA (HWQ15_03990), HWQ15_10025; fructose-bisphosphate aldolase, class I: fbaB (HWQ15_00210).

Further reactions:
  D-Ribose 5-phosphate <=> 5-Phospho-alpha-D-ribose 1-diphosphate. ATP + D-Ribose 5-phosphate <=> AMP + 5-Phospho-alpha-D-ribose 1-diphosphate (R01049, EC 2.7.6.1). Catalysed by ribose-phosphate pyrophosphokinase: prs (HWQ15_21245).
  2-Dehydro-3-deoxy-D-gluconate => 2-Dehydro-3-deoxy-6-phospho-D-gluconate. ATP + 2-Dehydro-3-deoxy-D-gluconate <=> ADP + 2-Dehydro-3-deoxy-6-phospho-D-gluconate (R01541, EC 2.7.1.45). Catalysed by 2-dehydro-3-deoxygluconokinase: HWQ15_07000, HWQ15_09440.
  D-Fructose 1,6-bisphosphate => D-Fructose 6-phosphate. D-Fructose 1,6-bisphosphate + H2O <=> D-Fructose 6-phosphate + Orthophosphate (R00762, EC 3.1.3.11). Catalysed by fructose-1,6-bisphosphatase II: glpX (HWQ15_07595); fructose-1,6-bisphosphatase I: fbp (HWQ15_10860).
  alpha-D-Glucose 6-phosphate <=> beta-D-Fructose 6-phosphate (R02740, EC 5.3.1.9). Catalysed by glucose-6-phosphate isomerase: pgi.
  D-Gluconic acid => 6-Phospho-D-gluconate. ATP + D-Gluconic acid <=> ADP + 6-Phospho-D-gluconate (R01737, EC 2.7.1.12). Catalysed by gluconokinase: gntK (HWQ15_06450).
  D-Gluconic acid <=> 2-Keto-D-gluconic acid. D-Gluconic acid + NADP+ <=> 2-Keto-D-gluconic acid + NADPH + H+ (R01739, EC 1.1.1.215). Catalysed by glyoxylate/hydroxypyruvate/2-ketogluconate reductase: ghrB (HWQ15_09430).
  D-Ribose <=> D-Ribose 5-phosphate. ATP + D-Ribose <=> ADP + D-Ribose 5-phosphate (R01051, EC 2.7.1.15). Catalysed by ribokinase: rbsK (HWQ15_07980).
  alpha-D-Ribose 1-phosphate <=> D-Ribose 5-phosphate (R01057, EC 5.4.2.2, 5.4.2.7). Catalysed by phosphoglucomutase: pgm (HWQ15_14760); phosphopentomutase: deoB (HWQ15_11645).
  2-Deoxy-D-ribose 1-phosphate <=> 2-Deoxy-D-ribose 5-phosphate (R02749, EC 5.4.2.7). Catalysed by phosphopentomutase: deoB.
  2-Deoxy-D-ribose 5-phosphate <=> D-Glyceraldehyde 3-phosphate. 2-Deoxy-D-ribose 5-phosphate <=> D-Glyceraldehyde 3-phosphate + Acetaldehyde (R01066, EC 4.1.2.4). Catalysed by deoxyribose-phosphate aldolase: deoC (HWQ15_11635).
  Deoxyribose <=> 2-Deoxy-D-ribose 5-phosphate. 2-Deoxy-D-ribose 5-phosphate + ADP <=> Deoxyribose + ATP (R02750, EC 2.7.1.15). Catalysed by ribokinase: rbsK.
  D-Glucose => D-Glucono-1,5-lactone. D-Glucose + Ubiquinone <=> D-Glucono-1,5-lactone + Ubiquinol (R06620, EC 1.1.5.2). Catalysed by quinoprotein glucose dehydrogenase: HWQ15_12265, HWQ15_18840.
  D-Ribose 1,5-bisphosphate => 5-Phospho-alpha-D-ribose 1-diphosphate. D-Ribose 1,5-bisphosphate + ATP <=> 5-Phospho-alpha-D-ribose 1-diphosphate + ADP (R06836, EC 2.7.4.23). Catalysed by ribose 1,5-bisphosphokinase: phnN (HWQ15_10070).

Modules complete in this genome:
  Glucuronate degradation, glucuronate => pyruvate + glyceraldehyde-3P (M00061)
  Pentose phosphate pathway (Pentose phosphate cycle) (M00004)
  PRPP biosynthesis, ribose-5P => PRPP (M00005)
  Pentose phosphate pathway, oxidative phase, glucose-6P => ribulose-5P (M00006)
  Pentose phosphate pathway, non-oxidative phase, fructose-6P => ribose-5P (M00007)
  Entner-Doudoroff pathway, glucose-6P => glyceraldehyde-3P + pyruvate (M00008)
  Galacturonate degradation, bacteria, galacturonate => pyruvate + glyceraldehyde-3P (M00631)
